One subsystem of L_lactis_NZ9000 (DriesClose/Validation-PaRMMoSaHN), a genome-scale metabolic model of an organism or community that the file does not name: 3 reactions and 1 gene.

1. ATP:pantothenate 4'-phosphotransferase, EC 2.7.1.33
   ATP + Pantetheine → H+ + ADP + Phosphopantetheine  (cytosol)
   Genes: KDHFCO_05550

2. ATP:pantothenate 4'-phosphotransferase, EC 2.7.1.33
   ATP + N-Pantothenoylcysteine → H+ + ADP + (R)-4'-Phosphopantothenoyl-L-cysteine  (cytosol)
   Genes: KDHFCO_05550

3. ATP:pantothenate 4'-phosphotransferase, EC 2.7.1.33
   ATP + PAN → H+ + ADP + 4-phosphopantothenate  (cytosol)
   Genes: KDHFCO_05550

Subsystem: phosphopantothenate biosynthesis II